Fatty acid activation in an organism or community that the file does not name
Subsystem of model_Formicicum_BIT2 (pg42876/Formicicum_project), a genome-scale metabolic model of an organism or community that the file does not name. It holds 20 reactions and 5 genes.
The model file names no subsystems; reactions are grouped by the subsystem or pathway that their identifiers have in BiGG, VMH, KEGG or MetaCyc, so a group may be only a fragment of its pathway.

- CoA + ATP + Octanoate (n-C8:0) -> AMP + Diphosphate + Octanoyl-CoA (n-C8:0CoA) in the cytosol. atp_c + coa_c + octa_c → amp_c + occoa_c + ppi_c (EC 6.2.1.3), encoded by EKF86941 or EKF84717 or EKF86099 or EKF85417.
- CoA + ATP + Vaccenic acid -> AMP + Diphosphate + Vaccenyl coenzyme A in the cytosol. atp_c + coa_c + vacc_c → amp_c + ppi_c + vacccoa_c, encoded by EKF86941 or EKF84717 or EKF86099 or EKF85417.
- CoA + ATP + Tetracosahexaenoic acid, n-3 -> AMP + Diphosphate + Tetracosahexaenoyl coenzyme A in the cytosol. atp_c + coa_c + tethex3_c → amp_c + ppi_c + tethex3coa_c, encoded by EKF84717 or EKF86099 or EKF85417.
- CoA + ATP + Linoleic acid (all cis C18:2) n-6 <-> AMP + Diphosphate + Linoleic coenzyme A in the cytosol. atp_c + coa_c + lnlc_c ⇌ amp_c + ppi_c + lnlccoa_c (EC 6.2.1.3), encoded by EKF86941 or EKF84717 or EKF86099 or EKF85417.
- CoA + ATP + Clupanodonic acid -> AMP + Diphosphate + Clupanodonyl CoA in the cytosol. atp_c + coa_c + clpnd_c → amp_c + ppi_c + clpndcoa_c, encoded by EKF84717 or EKF86099 or EKF85417.
- CoA + ATP + Docosa-4,7,10,13,16-pentaenoic acid (n-6) -> AMP + Diphosphate + Docosa-4,7,10,13,16-pentaenoyl coenzyme A in the cytosol. atp_c + coa_c + dcsptn1_c → amp_c + ppi_c + dcsptn1coa_c, encoded by EKF84717 or EKF86099 or EKF85417.
- CoA + ATP + Tetracosapentaenoic acid, n-3 -> AMP + Diphosphate + Tetracosapentaenoyl coenzyme A, n-3 in the cytosol. atp_c + coa_c + tetpent3_c → amp_c + ppi_c + tetpent3coa_c, encoded by EKF84717 or EKF86099 or EKF85417.
- CoA + ATP + Tetracosapentaenoic acid, n-6 -> AMP + Diphosphate + Tetracosapentaenoyl coenzyme A, n-6 in the cytosol. atp_c + coa_c + tetpent6_c → amp_c + ppi_c + tetpent6coa_c, encoded by EKF84717 or EKF86099 or EKF85417.
- CoA + Tetracosatetraenoic acid n-6 + ATP -> AMP + Diphosphate + Tetracosatetraenoyl coenzyme A in the cytosol. atp_c + coa_c + tettet6_c → amp_c + ppi_c + tettet6coa_c, encoded by EKF84717 or EKF86099 or EKF85417.
- Adrenic acid + CoA + ATP -> AMP + Diphosphate + Adrenyl coenzyme A in the cytosol. atp_c + coa_c + adrn_c → amp_c + ppi_c + adrncoa_c, encoded by EKF84717 or EKF86099 or EKF85417.
- Lignoceric acid + CoA + ATP -> AMP + Diphosphate + Lignocericyl coenzyme A in the cytosol. atp_c + coa_c + lgnc_c → amp_c + ppi_c + lgnccoa_c, encoded by EKF84717 or EKF86099 or EKF85417.
- CoA + ATP + Hexacosanoate n C260 <-> AMP + Diphosphate + Hexacosanoyl CoA n C260CoA in the cytosol. atp_c + coa_c + hexc_c ⇌ amp_c + ppi_c + hexccoa_c, encoded by EKF84717 or EKF86099 or EKF85417.
- ATP + CoA + Butyrate (n-C4:0) -> AMP + Diphosphate + Butanoyl-CoA in the mitochondria. atp_m + coa_m + but_m → amp_m + ppi_m + btcoa_m (EC 6.2.1.2), encoded by EKF86941 or EKF84717 or EKF84960 or EKF86099 or EKF85417.
- Phytanic acid + CoA + ATP -> AMP + Diphosphate + Phytanoyl-CoA(4-) in the cytosol. atp_c + coa_c + phyt_c → amp_c + ppi_c + phytcoa_c (EC 6.2.1.24), encoded by EKF84717 or EKF86099.
- CoA + ATP + Arachidic acid -> AMP + Diphosphate + Arachidyl coenzyme A in the cytosol. atp_c + coa_c + arach_c → amp_c + ppi_c + arachcoa_c, encoded by EKF86941 or EKF84717 or EKF86099 or EKF85417.
- Hexadecanoate (n-C16:0) + CoA + ATP <-> AMP + Diphosphate + Palmitoyl-CoA (n-C16:0CoA) in the cytosol. atp_c + coa_c + hdca_c ⇌ amp_c + pmtcoa_c + ppi_c (EC 6.2.1.3), encoded by EKF86941 or EKF84717 or EKF84960 or EKF86099 or EKF85417.
- Hexadecenoate (n-C16:1) + CoA + ATP -> AMP + Diphosphate + Hexadecenoyl-CoA (n-C16:1CoA) in the cytosol. atp_c + coa_c + hdcea_c → amp_c + hdcoa_c + ppi_c, encoded by EKF86941 or EKF84717 or EKF84960 or EKF86099 or EKF85417.
- CoA + ATP + Octadecanoate (n-C18:0) -> AMP + Diphosphate + Stearoyl-CoA (n-C18:0CoA) in the cytosol. atp_c + coa_c + ocdca_c → amp_c + ppi_c + stcoa_c (EC 6.2.1.3), encoded by EKF86941 or EKF84717 or EKF84960 or EKF86099 or EKF85417.
- CoA + ATP + Octadecenoate (n-C18:1) <-> AMP + Diphosphate + Octadecenoyl-CoA (n-C18:1CoA) in the cytosol. atp_c + coa_c + ocdcea_c ⇌ amp_c + odecoa_c + ppi_c, encoded by EKF86941 or EKF84717 or EKF84960 or EKF86099 or EKF85417.
- CoA + ATP + Pristanic acid -> AMP + Diphosphate + Pristanoyl-CoA; 2,6,10,14-tetramethylpentadecanoyl-CoA in the cytosol. atp_c + coa_c + prist_c → amp_c + ppi_c + pristcoa_c, encoded by EKF84717 or EKF86099.